ROS detoxification in Lysinibacillus fusiformis ZB2
Subsystem of AGORA2 Lysinibacillus fusiformis ZB2, a genome-scale metabolic model of Lysinibacillus fusiformis ZB2, version 2.01. It holds 3 reactions and 11 genes.
Reactions are grouped by the subsystem they have in other AGORA2 strains.

reaction | equation | compartment | EC | gene rule | PMID
SPODM: Superoxide Dismutase | 2 H+ + 2 superoxide -> Hydrogen peroxide + O2 | cytoplasm | 1.15.1.1 | g.25748.CDS.55 or g.25748.CDS.2544 | -
THIORDXi: hydrogen peroxide reductase (thioredoxin) | Hydrogen peroxide + Reduced thioredoxin -> 2 H2O + Oxidized thioredoxin | cytoplasm | 1.11.1.7 | g.25748.CDS.4372 or g.25748.CDS.368 or g.25748.CDS.3080 or g.25748.CDS.3421 or g.25748.CDS.3128 | -
r0010: Hydrogen-Peroxide:Hydrogen-Peroxide Oxidoreductase Ec:1.11.1.6 | 2 Hydrogen peroxide -> 2 H2O + O2 | cytoplasm | 1.11.1.6 | g.25748.CDS.3583 or g.25748.CDS.3858 or g.25748.CDS.2465 or g.25748.CDS.4213 or g.25748.CDS.3858 or g.25748.CDS.3583 or g.25748.CDS.4213 or g.25748.CDS.2465 | -